111015.3 (emmamglass/ProbioticsAndWomensHealth): genome-scale metabolic model of Actinomyces radicidentis
File 111015.3.sbml in the GitHub repository emmamglass/ProbioticsAndWomensHealth.

The model has 1087 reactions, 1183 metabolites and 874 genes. Metabolites by compartment: cytosol 1139, extracellular 44.
The model file names no subsystems; reactions are grouped by the subsystem or pathway that their identifiers have in BiGG, VMH, KEGG or MetaCyc, so a group may be only a fragment of its pathway.

Subsystems (reactions, genes):
- Reactions with no subsystem: 95, 108
- Purine metabolism: 81, 91
- Pyrimidine metabolism: 60, 44
- Exchange and demand reactions: 45, 0
- Transport: 38, 0
- Fatty acid biosynthesis: 34, 15
- Cysteine and methionine metabolism: 28, 30
- Glycolysis / Gluconeogenesis: 28, 41
- Porphyrin and chlorophyll metabolism: 23, 29
- Arginine and proline metabolism: 22, 29
- Ubiquinone and other terpenoid-quinone biosynthesis: 22, 26
- Metabolism of xenobiotics by cytochrome P450: 21, 6
- Glycine, serine and threonine metabolism: 20, 28
- Pentose phosphate pathway: 19, 28
- Alanine, aspartate and glutamate metabolism: 19, 24
- Valine, leucine and isoleucine biosynthesis: 18, 11
- Starch and sucrose metabolism: 17, 32
- Phenylalanine, tyrosine and tryptophan biosynthesis: 17, 23
- Galactose metabolism: 17, 25
- Fructose and mannose metabolism: 16, 30
- Amino sugar and nucleotide sugar metabolism: 16, 21
- Nicotinate and nicotinamide metabolism: 16, 22
- One carbon pool by folate: 15, 16
- Phenylalanine metabolism: 15, 22
- Terpenoid backbone biosynthesis: 14, 12
- Pantothenate and CoA biosynthesis: 13, 11
- Folate biosynthesis: 13, 13
- Citrate cycle (TCA cycle): 12, 17
- Pyruvate metabolism: 11, 17
- Lysine biosynthesis: 11, 17
- Glycerophospholipid metabolism: 11, 19
- Drug metabolism - other enzymes: 10, 14
- Pentose and glucuronate interconversions: 10, 9
- Glutathione metabolism: 10, 11
- Glyoxylate and dicarboxylate metabolism: 10, 21
- Riboflavin metabolism: 10, 13
- Histidine metabolism: 10, 13
- Valine, leucine and isoleucine degradation: 10, 8
- Methane metabolism: 9, 12
- Vitamin B6 metabolism: 8, 8
- Peptidoglycan biosynthesis: 8, 11
- Thiamine metabolism: 8, 8
- Chlorocyclohexane and chlorobenzene degradation: 7, 5
- Butanoate metabolism: 7, 5
- Nitrogen metabolism: 7, 15
- Fatty acid elongation: 7, 1
- Selenocompound metabolism: 6, 20
- Streptomycin biosynthesis: 6, 11
- Sulfur metabolism: 6, 7
- Arachidonic acid metabolism: 6, 3
- Glucosinolate biosynthesis: 6, 1
- Propanoate metabolism: 5, 6
- Benzoate degradation: 5, 7
- Limonene and pinene degradation: 5, 6
- Aminobenzoate degradation: 5, 5
- Glycerolipid metabolism: 5, 13
- Phenylpropanoid biosynthesis: 4, 10
- Chloroalkane and chloroalkene degradation: 4, 8
- Drug metabolism - cytochrome P450: 4, 5
- Tryptophan metabolism: 4, 5
- Biotin metabolism: 4, 4
- Cyanoamino acid metabolism: 3, 8
- Fatty Acid Degradation: 3, 6
- Lipopolysaccharide biosynthesis: 3, 3
- Ascorbate and aldarate metabolism: 3, 3
- D-Glutamine and D-glutamate metabolism: 3, 5
- Carbon fixation in photosynthetic organisms: 3, 6
- beta-Alanine metabolism: 3, 3
- Sphingolipid metabolism: 3, 6
- Taurine and hypotaurine metabolism: 3, 3
- phytyl diphosphate biosynthesis: 3, 1
- Inositol phosphate metabolism: 3, 2
- Biosynthesis of type II polyketide products: 2, 2
- Caprolactam degradation: 2, 5
- D-Alanine metabolism: 2, 6
- Naphthalene degradation: 2, 4
- Tyrosine metabolism: 2, 5
- Styrene degradation: 2, 3
- Fluorobenzoate degradation: 2, 2
- Toluene degradation: 2, 2
- molybdenum cofactor biosynthesis: 2, 8
- Aminoacyl-tRNA biosynthesis: 2, 3
- Phosphonate and phosphinate metabolism: 2, 2
- Xylene degradation: 2, 1
- glycerol degradation V: 1, 10
- cyanate degradation: 1, 3
- fatty acid beta-oxidation II (peroxisome): 1, 1
- N-Glycan biosynthesis: 1, 6
- Biosynthesis of unsaturated fatty acids: 1, 6
- base-degraded thiamine salvage: 1, 1
- Retinol metabolism: 1, 4
- Synthesis and degradation of ketone bodies: 1, 1
- enterobacterial common antigen biosynthesis: 1, 3
- Lysine degradation: 1, 2
- pyruvate fermentation to acetate and lactate I: 1, 5
- superpathway of cytosolic glycolysis (plants), pyruvate dehydrogenase and TCA cycle: 1, 6
- superpathway of (Kdo)2-lipid A biosynthesis: 1, 1
- C5-Branched dibasic acid metabolism: 1, 2
- Biosynthesis of ansamycins: 1, 2
- lactose degradation II: 1, 3
- Polyketide sugar unit biosynthesis: 1, 1
- unsaturated, even numbered fatty acid beta-oxidation: 1, 1
- superpathway of seleno-compound metabolism: 1, 2
- trehalose degradation I (low osmolarity): 1, 1
- Puromycin biosynthesis: 1, 1
- Clavulanic acid biosynthesis: 1, 1
- Butirosin and neomycin biosynthesis: 1, 2
- Steroid hormone biosynthesis: 1, 1
- Carbon fixation pathways in prokaryotes: 1, 1
- Lipoic acid metabolism: 1, 1
- Glycosphingolipid biosynthesis - ganglio series: 1, 1
- nitrate reduction I (denitrification): 1, 0
- poly(ribitol phosphate) wall teichoic acid biosynthesis I (B. subtilis): 1, 0
- Monoterpenoid biosynthesis: 1, 0
- rubber biosynthesis: 1, 0
- L-lysine biosynthesis I: 1, 0
- 9-decynoate biosynthesis: 1, 0
- nitrite-dependent anaerobic methane oxidation: 1, 0
- iron reduction and absorption: 1, 0
- nitrogen fixation II (flavodoxin): 1, 0
- L-proline biosynthesis II (from arginine): 1, 0

Biomass reaction Biomass Reaction: 0.4 Protein biosynthesis + 0.15 RNA transcription + 0.05 DNA replication + 0.05 Lipid + 0.2 Cell Wall polymer + 0.2 Cofactor Pool + 20 H2O + 20 ATP => Biomass + 20 ADP + 20 Phosphate